EMBL GEMs Inquilinus limosus DSM 16000: Nucleotides and nucleic acids
Organism: Inquilinus limosus DSM 16000
7 reactions and 7 genes.
The model file names no subsystems; reactions are grouped by the subsystem or pathway that their identifiers have in BiGG, VMH, KEGG or MetaCyc, so a group may be only a fragment of its pathway.

1. 3  nucleotidase  3  AMP (3NUCLE1), EC 3.1.3.6
   H2O + 3'-AMP → Adenosine + Phosphate  (cytosol)
   Genes: WP_026868625.1

2. 3  nucleotidase  3  UMP (3NUCLE2), EC 3.1.3.6
   H2O + 3'-UMP → Phosphate + Uridine  (cytosol)
   Genes: WP_026868625.1

3. 3  nucleotidase  3  cMP (3NUCLE3), EC 3.1.3.6
   H2O + 3'-cmp → Cytidine + Phosphate  (cytosol)
   Genes: WP_026868625.1

4. 3  nucleotidase  guanosine 3  phosphate (3NUCLE4), EC 3.1.3.6
   H2O + 3'-GMP → Guanosine + Phosphate  (cytosol)
   Genes: WP_026868625.1

5. Phosphoribosylformylglycinamidine synthase (PRFGS_1), EC 6.3.5.3
   ATP + N2-Formyl-N1-(5-phospho-D-ribosyl)glycinamide + L-Glutamine + H2O → ADP + 2-(Formamido)-N1-(5-phospho-D-ribosyl)acetamidine + L-Glutamate + 2 H+ + Phosphate  (cytosol)
   Genes: WP_026870297.1 and WP_026870301.1 and WP_026870302.1

6. Phosphoribosylaminoimidazole synthetase (PRAIS_1), EC 6.3.3.1
   ATP + 2-(Formamido)-N1-(5-phospho-D-ribosyl)acetamidine → ADP + 5-amino-1-(5-phospho-D-ribosyl)imidazole + H+ + Phosphate  (cytosol)
   Genes: WP_034853163.1

7. Uricase (URIC), EC 1.7.3.3
   2 H2O + O2 + Urate → Allantoin + CO2 + Hydrogen peroxide  (cytosol)
   Genes: WP_034851825.1 or WP_034851826.1

Genes: WP_026868625.1, WP_034853163.1, WP_026870297.1, WP_026870301.1, WP_026870302.1, WP_034851825.1, WP_034851826.1